C5-Branched dibasic acid metabolism in an organism or community that the file does not name
Subsystem of SGB_008 (petemeng/metagenomics-best-practices), a genome-scale metabolic model of an organism or community that the file does not name. It holds 7 reactions.
The model file names no subsystems; reactions are grouped by the subsystem or pathway that their identifiers have in BiGG, VMH, KEGG or MetaCyc, so a group may be only a fragment of its pathway.

reaction | equation | compartment | EC | gene rule | PMID
rxn00177_c0: (3S)-citramalyl-CoA pyruvate-lyase (acetyl-CoA-forming) | L-Citramalyl-CoA <=> H+ + Pyruvate + Acetyl-CoA | cytosol | 4.1.3.24, 4.1.3.25 | - | -
rxn00234_c0: (2S)-2-hydroxy-2-methylbutanedioate pyruvate-lyase (acetate-forming) | S-Citramalate <=> Pyruvate + Acetate | cytosol | 4.1.3.22 | - | -
rxn00195_c0: L-threo-3-Methylaspartate carboxy-aminomethylmutase | L-threo-3-Methylaspartate <=> L-Glutamate | cytosol | 5.4.99.1 | - | -
rxn02976_c0: rxn02976 | 2-Oxoglutarate + L-threo-3-Methylaspartate <=> L-Glutamate + Methyloxaloacetate | cytosol | - | - | -
rxn00736_c0: methyloxaloacetate carboxy-lyase (2-oxobutanoate-forming) | H+ + Methyloxaloacetate => CO2 + 2-Oxobutyrate | cytosol | 4.1.1.3 | - | -
rxn02622_c0: (S)-2-Methylmalate hydro-lyase | S-Citramalate <=> H2O + Mesaconate | cytosol | 4.2.1.34 | - | -
rxn02625_c0: L-threo-3-Methylaspartate ammonia-lyase | L-threo-3-Methylaspartate <=> NH3 + Mesaconate | cytosol | 4.3.1.2 | - | -